A KEGG organism pathway
Organism: Aeromonas sp. ASNIH5 (Prokaryotes > Bacteria > other Gammaproteobacteria > Aeromonas)
Projected from a reference pathway through KEGG orthologs, so not all of it need apply to this organism.
Only part of this genome's gene assignments is listed here.

Reaction sequence 1 (genes listed for only part of it)
Step 1: 3-Phospho-D-glycerate => 3-Phosphonooxypyruvate. Reaction R01513.
Step 2: 3-Phosphonooxypyruvate => O-Phospho-L-serine. O-Phospho-L-serine + 2-Oxoglutarate <=> 3-Phosphonooxypyruvate + L-Glutamate (R04173, EC 2.6.1.52). Catalysed by phosphoserine aminotransferase: C2U30_04620.
Step 3: O-Phospho-L-serine => L-Serine. O-Phospho-L-serine + H2O <=> L-Serine + Orthophosphate (R00582, EC 3.1.3.3). Catalysed by phosphoserine phosphatase: serB (C2U30_17430).

Further reactions
* Glycine => L-Serine. 5,10-Methylenetetrahydrofolate + Glycine + H2O <=> Tetrahydrofolate + L-Serine (R00945, EC 2.1.2.1). Catalysed by glycine hydroxymethyltransferase: glyA (C2U30_08580).
* Hydroxypyruvate => D-Glycerate. D-Glycerate + NAD+ <=> Hydroxypyruvate + NADH + H+ (R01388, EC 1.1.1.29). Catalysed by glycerate dehydrogenase: C2U30_08120.
* Phosphoenolpyruvate => Oxaloacetate. Orthophosphate + Oxaloacetate <=> H2O + Phosphoenolpyruvate + CO2 (R00345, EC 4.1.1.31). Catalysed by phosphoenolpyruvate carboxylase: C2U30_10835.
* Oxaloacetate => (S)-Malate. (S)-Malate + NAD+ <=> Oxaloacetate + NADH + H+ (R00342, EC 1.1.1.37). Catalysed by malate dehydrogenase: C2U30_17670.
* Acetate <=> Acetyl phosphate. ATP + Acetate <=> ADP + Acetyl phosphate (R00315, EC 2.7.2.1). Catalysed by acetate kinase: C2U30_09565, C2U30_09925, C2U30_18915.
* Acetyl phosphate <=> Acetyl-CoA. Acetyl-CoA + Orthophosphate <=> CoA + Acetyl phosphate (R00230, EC 2.3.1.8). Catalysed by phosphate acetyltransferase: C2U30_18910.
* Acetate <=> Acetyl-CoA. ATP + Acetate + CoA <=> AMP + Diphosphate + Acetyl-CoA (R00235, EC 6.2.1.1). Catalysed by acetyl-CoA synthetase: acs (C2U30_08610).
* (2R)-3-Sulfolactate => 3-Sulfopyruvate. (2R)-3-Sulfolactate + NAD+ <=> 3-Sulfopyruvate + NADH + H+ (R07136, EC 1.1.1.37). Catalysed by malate dehydrogenase: C2U30_17670.
* D-Fructose 1,6-bisphosphate => D-Fructose 6-phosphate. D-Fructose 1,6-bisphosphate + H2O <=> D-Fructose 6-phosphate + Orthophosphate (R00762, EC 3.1.3.11). Catalysed by fructose-1,6-bisphosphatase II: glpX (C2U30_16620); fructose-1,6-bisphosphatase I: C2U30_03975.
* D-Fructose 6-phosphate => D-Fructose 1,6-bisphosphate. ATP + D-Fructose 6-phosphate <=> ADP + D-Fructose 1,6-bisphosphate (R00756, EC 2.7.1.11). Catalysed by 6-phosphofructokinase 1: pfkA (C2U30_02145).
* L-Serine => 5,10-Methylenetetrahydromethanopterin. L-Serine + 5,6,7,8-Tetrahydromethanopterin <=> 5,10-Methylenetetrahydromethanopterin + Glycine + H2O (R09099, EC 2.1.2.1). Catalysed by glycine hydroxymethyltransferase: glyA.
* Pyruvate => Phosphoenolpyruvate. ATP + Pyruvate + H2O <=> AMP + Phosphoenolpyruvate + Orthophosphate (R00199, EC 2.7.9.2). Catalysed by pyruvate, water dikinase: C2U30_00715.
* S-(Hydroxymethyl)glutathione => S-Formylglutathione. S-(Hydroxymethyl)glutathione + NAD+ <=> S-Formylglutathione + NADH + H+ (R06983, EC 1.1.1.284). Catalysed by S-(hydroxymethyl)glutathione dehydrogenase / alcohol dehydrogenase: C2U30_15350.
* S-Formylglutathione => Formate. S-Formylglutathione + H2O <=> Formate + Glutathione (R00527, EC 3.1.2.12). Catalysed by S-formylglutathione hydrolase: fghA (C2U30_15345).
* Trimethylamine N-oxide => Trimethylamine. Trimethylamine + 2 Ferricytochrome c + H2O <=> Trimethylamine N-oxide + 2 Ferrocytochrome c + 2 H+ (R02560, EC 1.7.2.3). Catalysed by trimethylamine-N-oxide reductase (cytochrome c): C2U30_12765.

Other genes on the map
* C2U30_12760: cytochrome C [K03532]
* C2U30_08595: molecular chaperone TorD [K03533]

The pathway described above: Methane metabolism - Aeromonas sp. ASNIH5
KEGG pathway aes00680
Class: Metabolism > Energy metabolism

Methane is metabolized principally by methanotrophs and methanogens in the global carbon cycle. Methanotrophs consume methane as the only source of carbon, while methanogens produce methane as a metabolic byproduct. Methylotrophs, which are microorganisms that can obtain energy for growth by oxidizing one-carbon compounds, such as methanol and methane, are situated between methanotrophs and methanogens. Methanogens can obtain energy for growth by converting a limited number of substrates to methane under anaerobic conditions. Three types of methanogenic pathways are known: CO2 to methane, methanol to methane, and acetate to methane. Methanogens use 2-mercaptoethanesulfonate (CoM; coenzyme M) as the terminal methyl carrier in methanogenesis and have four enzymes for CoM biosynthesis. Coenzyme B-Coenzyme M heterodisulfide reductase (Hdr), requiring for the final reaction steps of methanogenic pathway, is divided into two types: cytoplasmic HdrABC in most methanogens and membrane-bound HdrED in Methanosarcina species. In methanotrophs and methyltrophs methane is oxidized to form formaldehyde, which is at the diverging point for further oxidation to CO2 for energy source and assimilation for biosynthesis. There are three pathways that convert formaldehyde to C2 or C3 compounds: serine pathway, ribulose monophosphate pathway, and xylulose monophosphate pathway. The first two pathways are found in prokaryotes and the third is found in yeast. As a special case of methylotrophs, various amines can be used as carbon sources in trimethylamine metabolism.
